# Cardiolipin Biosynthesis CL(18:0/18:3(9Z,12Z,15Z)/20:1(11Z)/20:4(5Z,8Z,11Z,14Z)) (SMP0099259, PW100282)

Organism: Drosophila melanogaster
Category: Metabolite Pathway / Metabolic

## Reactions and transport
1. NADH + Dihydroxyacetone phosphate + Hydrogen Ion => NAD + Glycerol 3-phosphate; enzyme: Glycerol-3-phosphate dehydrogenase [NAD(+)], cytoplasmic (Gpdh)
2. Stearoyl-CoA + Glycerol 3-phosphate => Coenzyme A + LPA(18:0/0:0); enzyme: BcDNA.GH07066 (mino)
3. LPA(18:0/0:0) + alpha-Linolenoyl-CoA => PA(18:0/18:3(9Z,12Z,15Z)) + Coenzyme A; enzyme: 1-acyl-sn-glycerol-3-phosphate acyltransferase (Agpat1)
4. Transport: PA(18:0/18:3(9Z,12Z,15Z)) [Mitochondrial Outer Membrane] => PA(18:0/18:3(9Z,12Z,15Z)) [Mitochondrial Inner Membrane]
5. PA(18:0/18:3(9Z,12Z,15Z)) + Cytidine triphosphate => CDP-DG(18:0/18:3(9Z,12Z,15Z)) + Pyrophosphate; enzyme: Phosphatidate cytidylyltransferase (CdsA-RA); EC 2.7.7.41
6. CDP-DG(18:0/18:3(9Z,12Z,15Z)) + Glycerol 3-phosphate => Cytidine monophosphate + PGP(18:0/18:3(9Z,12Z,15Z)); enzyme: CDP-diacylglycerol--glycerol-3-phosphate 3-phosphatidyltransferase (PL D); EC 2.7.8.5
7. Water + PGP(18:0/18:3(9Z,12Z,15Z)) => Phosphate + PG(18:0/18:3(9Z,12Z,15Z)); enzyme: Phosphatidylglycerophosphatase and protein-tyrosine phosphatase 1 (PTPMT1)
8. CDP-DG(20:1(11Z)/20:4(5Z,8Z,11Z,14Z)) + PG(18:0/18:3(9Z,12Z,15Z)) => Cytidine monophosphate + CL(18:0/18:3(9Z,12Z,15Z)/20:1(11Z)/20:4(5Z,8Z,11Z,14Z)); enzyme: Probable cardiolipin synthase (CMP-forming) (CLS)

## Linked pathways
Glycolysis via Dihydroxyacetone phosphate

## Proteins
Phosphatidate cytidylyltransferase (CdsA-RA, B6IDT4); BcDNA.GH07066 (mino, Q9Y137); 1-acyl-sn-glycerol-3-phosphate acyltransferase (Agpat1, Q9VYJ4); Glycerol-3-phosphate dehydrogenase [NAD(+)], cytoplasmic (Gpdh, Q9VML0); CDP-diacylglycerol--glycerol-3-phosphate 3-phosphatidyltransferase (PL D, Q9VE36); Phosphatidylglycerophosphatase and protein-tyrosine phosphatase 1 (PTPMT1, Q9VCI6); Probable cardiolipin synthase (CMP-forming) (CLS, Q9VBN4)

## Metabolites
CDP-DG(18:0/18:3(9Z,12Z,15Z)); CDP-DG(20:1(11Z)/20:4(5Z,8Z,11Z,14Z)); CL(18:0/18:3(9Z,12Z,15Z)/20:1(11Z)/20:4(5Z,8Z,11Z,14Z)); Coenzyme A; Cytidine monophosphate; Cytidine triphosphate; Dihydroxyacetone phosphate; Glycerol 3-phosphate; Hydrogen Ion; LPA(18:0/0:0); NAD; NADH; PA(18:0/18:3(9Z,12Z,15Z)); PG(18:0/18:3(9Z,12Z,15Z)); PGP(18:0/18:3(9Z,12Z,15Z)); Phosphate; Pyrophosphate; Stearoyl-CoA; Water; alpha-Linolenoyl-CoA

## Summary
Cardiolipin (CL) is an important component of the inner mitochondrial membrane where it constitutes about 20% of the total lipid composition. It is essential for the optimal function of numerous enzymes that are involved in mitochondrial energy metabolism (Wikipedia). Cardiolipin biosynthesis occurs mainly in the mitochondria, but there also exists an alternative synthesis route for CDP-diacylglycerol that takes place in the endoplasmic reticulum. This second route may supplement this pathway. All membrane-localized enzymes are coloured dark green in the image. First, dihydroxyacetone phosphate (or glycerone phosphate) from glycolysis is used by the cytosolic enzyme glycerol-3-phosphate dehydrogenase [NAD(+)] to synthesize sn-glycerol 3-phosphate. Second, the mitochondrial outer membrane enzyme glycerol-3-phosphate acyltransferase esterifies an acyl-group to the sn-1 position of sn-glycerol 3-phosphate to form 1-acyl-sn-glycerol 3-phosphate (lysophosphatidic acid or LPA). Third, the enzyme 1-acyl-sn-glycerol-3-phosphate acyltransferase converts LPA into phosphatidic acid (PA or 1,2-diacyl-sn-glycerol 3-phosphate) by esterifying an acyl-group to the sn-2 position of the glycerol backbone. PA is then transferred to the inner mitochondrial membrane to continue cardiolipin synthesis. Fourth, magnesium-dependent phosphatidate cytidylyltransferase catalyzes the conversion of PA into CDP-diacylglycerol. Fifth, CDP-diacylglycerol--glycerol-3-phosphate 3-phosphatidyltransferase synthesizes phosphatidylglycerophosphate (PGP). Sixth, phosphatidylglycerophosphatase and protein-tyrosine phosphatase dephosphorylates PGP to form phosphatidylglycerol (PG). Last, cardiolipin synthase catalyzes the synthesis of cardiolipin by transferring a phosphatidyl group from a second CDP-diacylglycerol to PG. It requires a divalent metal cation cofactor.

## References
PMID 21676256, PMID 22409430, PMID 21985965, PMID 10731132, PMID 12537568, PMID 12537572